A KEGG organism pathway
Organism: Haemophilus influenzae KR494 (serotype f) (Prokaryotes > Bacteria > other Gammaproteobacteria > Haemophilus)
Genes are placed on KEGG's reference pathway by orthology. The organism may not use every step.

Reaction sequence 1
1) 5-(2-Hydroxyethyl)-4-methylthiazole => 4-Methyl-5-(2-phosphooxyethyl)thiazole. ATP + 5-(2-Hydroxyethyl)-4-methylthiazole <=> ADP + 4-Methyl-5-(2-phosphooxyethyl)thiazole (R04448, EC 2.7.1.50). Catalysed by hydroxyethylthiazole kinase: thiM (HifGL_000122).
2) New starting compound: 4-Amino-5-hydroxymethyl-2-methylpyrimidine => 4-Amino-2-methyl-5-(phosphooxymethyl)pyrimidine. ATP + 4-Amino-5-hydroxymethyl-2-methylpyrimidine <=> ADP + 4-Amino-2-methyl-5-(phosphooxymethyl)pyrimidine (R03471, EC 2.7.1.49). Catalysed by hydroxymethylpyrimidine/phosphomethylpyrimidine kinase: thiD (HifGL_000123).
3) 4-Amino-2-methyl-5-(phosphooxymethyl)pyrimidine => 4-Amino-5-hydroxymethyl-2-methylpyrimidine diphosphate. ATP + 4-Amino-2-methyl-5-(phosphooxymethyl)pyrimidine <=> ADP + 4-Amino-5-hydroxymethyl-2-methylpyrimidine diphosphate (R04509, EC 2.7.4.7). Catalysed by hydroxymethylpyrimidine/phosphomethylpyrimidine kinase: thiD.
4) 4-Amino-5-hydroxymethyl-2-methylpyrimidine diphosphate + 4-Methyl-5-(2-phosphooxyethyl)thiazole => Thiamin monophosphate. 4-Amino-5-hydroxymethyl-2-methylpyrimidine diphosphate + 4-Methyl-5-(2-phosphooxyethyl)thiazole <=> Diphosphate + Thiamin monophosphate (R03223, EC 2.5.1.3). Catalysed by thiamine-phosphate pyrophosphorylase: thiE (HifGL_000124).

Reaction sequence 2 (genes listed for only part of it)
1) Glycine + NAD+ => ADP-5-ethyl-4-methylthiazole-2-carboxylate. Reaction R12026. No gene is listed for this step.
2) ADP-5-ethyl-4-methylthiazole-2-carboxylate => 2-(2-Carboxy-4-methylthiazol-5-yl)ethyl phosphate. Reaction R10711. No gene is listed for this step.
3) New starting compound: Aminoimidazole ribotide => 4-Amino-2-methyl-5-(phosphooxymethyl)pyrimidine. Reaction R03472. No gene is listed for this step.
4) 4-Amino-2-methyl-5-(phosphooxymethyl)pyrimidine => 4-Amino-5-hydroxymethyl-2-methylpyrimidine diphosphate. Reaction R04509 (thiD), as in step 3 of reaction sequence 1.
5) 4-Amino-5-hydroxymethyl-2-methylpyrimidine diphosphate + 2-(2-Carboxy-4-methylthiazol-5-yl)ethyl phosphate => Thiamin monophosphate. 4-Amino-5-hydroxymethyl-2-methylpyrimidine diphosphate + 2-(2-Carboxy-4-methylthiazol-5-yl)ethyl phosphate <=> Thiamin monophosphate + Diphosphate + CO2 (R10712, EC 2.5.1.3). Catalysed by thiamine-phosphate pyrophosphorylase: thiE.
6) Thiamin monophosphate => Thiamin diphosphate. ATP + Thiamin monophosphate <=> ADP + Thiamin diphosphate (R00617, EC 2.7.4.16). Catalysed by thiamine-monophosphate kinase: thiL (HifGL_001078).

Further reactions
* Adenylyl-[sulfur-carrier protein] => Thiocarboxy-[sulfur-carrier protein]. [Enzyme]-S-sulfanylcysteine + Adenylyl-[sulfur-carrier protein] + Reduced acceptor <=> AMP + Thiocarboxy-[sulfur-carrier protein] + [Enzyme]-cysteine + Acceptor (R07461, EC 2.8.1.4). Catalysed by tRNA uracil 4-sulfurtransferase: thiI (HifGL_001190).
* Thiamin monophosphate => Thiamine. Thiamin monophosphate + H2O <=> Thiamine + Orthophosphate (R02135, EC 3.1.3.100). Catalysed by ribosome biogenesis GTPase / thiamine phosphate phosphatase: rsgA (HifGL_001391).
* Thiamin diphosphate => Thiamin monophosphate. Thiamin diphosphate + H2O <=> Thiamin monophosphate + Orthophosphate (R00615, EC 3.6.1.-). Catalysed by ribosome biogenesis GTPase / thiamine phosphate phosphatase: rsgA.
* Thiamin diphosphate => Thiamin triphosphate. Thiamin diphosphate + ADP <=> Thiamin triphosphate + AMP (R11319, EC 2.7.4.3). Catalysed by adenylate kinase: adk (HifGL_000096).
* Thiamine => 4-Amino-5-hydroxymethyl-2-methylpyrimidine + 5-(2-Hydroxyethyl)-4-methylthiazole. Thiamine + H2O <=> 4-Amino-5-hydroxymethyl-2-methylpyrimidine + 5-(2-Hydroxyethyl)-4-methylthiazole + H+ (R02133, EC 3.5.99.2). Catalysed by thiaminase (transcriptional activator TenA): HifGL_000121.
* 4-Amino-5-aminomethyl-2-methylpyrimidine => 4-Amino-5-hydroxymethyl-2-methylpyrimidine. 4-Amino-5-aminomethyl-2-methylpyrimidine + H2O <=> 4-Amino-5-hydroxymethyl-2-methylpyrimidine + Ammonia (R09993, EC 3.5.99.2). Catalysed by thiaminase (transcriptional activator TenA): HifGL_000121.
* D-Glyceraldehyde 3-phosphate + Pyruvate => 1-Deoxy-D-xylulose 5-phosphate. Pyruvate + D-Glyceraldehyde 3-phosphate <=> 1-Deoxy-D-xylulose 5-phosphate + CO2 (R05636, EC 2.2.1.7). Catalysed by 1-deoxy-D-xylulose-5-phosphate synthase: dxs (HifGL_001193).
* [Enzyme]-cysteine + L-Cysteine => [Enzyme]-S-sulfanylcysteine. [Enzyme]-cysteine + L-Cysteine <=> [Enzyme]-S-sulfanylcysteine + L-Alanine (R07460, EC 2.8.1.7). Catalysed by cysteine desulfurase: iscS (HifGL_001708).

Compounds on the reference map, across all species
NAD+; Pyridoxal phosphate; Pyruvate; Glycine; Thiamin diphosphate; L-Tyrosine; L-Cysteine; D-Glyceraldehyde 3-phosphate; Thiamine; Thiamin monophosphate; 4-Amino-5-hydroxymethyl-2-methylpyrimidine; Thiamine acetic acid; Thiamin triphosphate; Aminoimidazole ribotide; 5-(2-Hydroxyethyl)-4-methylthiazole; 4-Methyl-5-(2-phosphooxyethyl)thiazole; 4-Amino-2-methyl-5-(phosphooxymethyl)pyrimidine; 4-Amino-5-hydroxymethyl-2-methylpyrimidine diphosphate; Thiamine aldehyde; 1-Deoxy-D-xylulose 5-phosphate; Iminoglycine; Sulfur-carrier protein; [Enzyme]-cysteine; [Enzyme]-S-sulfanylcysteine; Adenylyl-[sulfur-carrier protein]; Thiocarboxy-[sulfur-carrier protein]; N-Formyl-4-amino-5-aminomethyl-2-methylpyrimidine; 2-[(2R,5Z)-2-Carboxy-4-methylthiazol-5(2H)-ylidene]ethyl phosphate; 2-(2-Carboxy-4-methylthiazol-5-yl)ethyl phosphate; 4-Amino-5-aminomethyl-2-methylpyrimidine; ADP-5-ethyl-4-methylthiazole-2-carboxylate

This pathway is Thiamine metabolism - Haemophilus influenzae KR494 (serotype f).
KEGG pathway hik00730
Class: Metabolism > Metabolism of cofactors and vitamins

Modules complete in this genome
* Thiamine salvage pathway, HMP/HET => TMP (M00899)

Related pathways
* Glycolysis / Gluconeogenesis; Purine metabolism; Glycine, serine and threonine metabolism; Cysteine and methionine metabolism; Phenylalanine, tyrosine and tryptophan biosynthesis; Vitamin B6 metabolism
